2702.441 (emmamglass/bacterialvaginosis_interactions): Biosynthesis of unsaturated fatty acids
Organism: Gardnerella vaginalis
11 reactions and 2 genes.
The model file names no subsystems; reactions are grouped by the subsystem or pathway that their identifiers have in BiGG, VMH, KEGG or MetaCyc, so a group may be only a fragment of its pathway.
Gene identifiers with a prefix, such as dwd:DSCW_59060, appear to be sequence matches in KEGG and can belong to other species.

1. rxn07573 (rxn07573_c), EC 1.1.1.-
   3-Oxostearoyl-CoA + NADPH + H+ ⇌ 3-Hydroxystearoyl-CoA + NADP  (cytosol)
   Genes: dwd:DSCW_59060

2. rxn11714 (rxn11714_c), EC 3.1.2.2
   (5Z,8Z,11Z,14Z,17Z)-Icosapentaenoyl-CoA + H2O → Eicosapentaenoic acid + CoA + H+  (cytosol)
   Genes: sper:EW093_07135

3. rxn11717 (rxn11717_c), EC 3.1.2.2
   8,11,14-Icosatrienoyl-CoA + H2O → 8,11,14-Icosatrienoate + CoA + H+  (cytosol)
   Genes: sper:EW093_07135

4. Arachidoyl-Coa Hydrolase (rxn25713_c), EC 3.1.2.2
   Icosanoyl-CoA + H2O → Arachidic acid + CoA + H+  (cytosol)
   Genes: sper:EW093_07135

5. Oleoyl-CoA hydrolase (rxn33702_c), EC 3.1.2.-, 3.1.2.2
   Oleoyl-CoA + H2O → Oleate + CoA + H+  (cytosol)
   Genes: sper:EW093_07135

6. rxn11713 (rxn11713_c), EC 3.1.2.2
   alpha-Linolenoyl-CoA + H2O → Linolenate + CoA + H+  (cytosol)
   Genes: sper:EW093_07135

7. Stearoyl-CoA hydrolase (rxn25709_c), EC 3.1.2.2
   strcoa + H2O → ocdca + CoA + H+  (cytosol)
   Genes: sper:EW093_07135

8. rxn11715 (rxn11715_c), EC 3.1.2.2
   (4Z,7Z,10Z,13Z,16Z,19Z)-Docosahexaenoyl-CoA + H2O → Docosahexaenoic acid + CoA + H+  (cytosol)
   Genes: sper:EW093_07135

9. LINOLEOYL-RXN (rxn37686_c), EC 3.1.2.-, 3.1.2.2
   Linoleoyl-CoA + H2O → Linoleate + CoA + H+  (cytosol)
   Genes: sper:EW093_07135

10. rxn11716 (rxn11716_c), EC 3.1.2.2
   gamma-Linolenoyl-CoA + H2O → Gamolenic acid + CoA + H+  (cytosol)
   Genes: sper:EW093_07135

11. R08183 (rxn33728_c), EC 3.1.2.2
   Arachidonyl-CoA + H2O → Arachidonate + CoA + H+  (cytosol)
   Genes: sper:EW093_07135